One subsystem of Gut microbiome atlas model msp_0265, a genome-scale metabolic model of Faecalibacterium prausnitzii 7 (metagenomic species pangenome msp_0265): 3 reactions.
The model file names no subsystems; reactions are grouped by the subsystem or pathway that their identifiers have in BiGG, VMH, KEGG or MetaCyc, so a group may be only a fragment of its pathway.

1. L-Glutamate racemase, EC 5.1.1.3
   L-Glutamate ⇌ D-Glutamate  (cytosol)

2. UDP-N-acetylmuramoyl-L-alanine:D-glutamate ligase(ADP-forming), EC 6.3.2.9
   ATP + D-Glutamate + UDP-N-acetylmuramoyl-L-alanine → ADP + Phosphate + H+ + UDP-N-acetylmuramoyl-L-alanyl-D-glutamate  (cytosol)

3. UDP-N-acetylmuramate:L-alanine ligase (ADP-forming), EC 6.3.2.8
   ATP + L-Alanine + UDP-MurNAc → ADP + Phosphate + H+ + UDP-N-acetylmuramoyl-L-alanine  (cytosol)

Subsystem: D-Glutamine and D-glutamate metabolism